Purine synthesis in Roseburia intestinalis
Subsystem of Roseburia intestinalis L1-82 (danielriosgarza/hungerGamesModel), a genome-scale metabolic model of Roseburia intestinalis. It holds 11 reactions and 9 genes.

- N6-(1,2-Dicarboxyethyl)-AMP ⇌ AMP + Fumarate in the cytoplasm. adenylsuccinate lyase (EC 4.3.2.2), encoded by 536231.75.peg.1365.
- (S)-2-[5-Amino-1-(5-phospho-D-ribosyl)imidazole-4-carboxamido]succinate ⇌ 5-Amino-1-(5-Phospho-D-ribosyl)imidazole-4-carboxamide + Fumarate in the cytoplasm. adenylosuccinate lyase (EC 4.3.2.2), encoded by 536231.75.peg.1365.
- 10-Formyltetrahydrofolate + 5-Amino-1-(5-Phospho-D-ribosyl)imidazole-4-carboxamide ⇌ 5-Formamido-1-(5-phospho-D-ribosyl)imidazole-4-carboxamide + 5,6,7,8-Tetrahydrofolate in the cytoplasm. Phosphoribosylaminoimidazolecarboxamide Formyltransferase (EC 2.1.2.3), encoded by 536231.75.peg.3240.
- Water + IMP ⇌ 5-Formamido-1-(5-phospho-D-ribosyl)imidazole-4-carboxamide in the cytoplasm. IMP Cyclohydrolase (EC 2.1.2.3, 3.5.4.10), no gene assigned.
- L-glutamine + Water + 5-Phospho-alpha-D-ribose 1-diphosphate → L-glutamate(1-) + Diphosphate + 5-Phospho-beta-D-ribosylamine in the cytoplasm. Glutamine Phosphoribosyldiphosphate Amidotransferase (EC 2.4.2.14), encoded by 536231.75.peg.1364.
- ATP + Glycine + 5-Phospho-beta-D-ribosylamine → ADP + N1-(5-Phospho-D-ribosyl)glycinamide + proton + hydrogenphosphate in the cytoplasm. phosphoribosylglycinamide synthetase, encoded by 536231.75.peg.1116.
- 10-Formyltetrahydrofolate + N1-(5-Phospho-D-ribosyl)glycinamide → N2-Formyl-N1-(5-phospho-D-ribosyl)glycinamide + proton + 5,6,7,8-Tetrahydrofolate in the cytoplasm. phosphoribosylglycinamide formyltransferase, irreversible, encoded by 536231.75.peg.1115.
- ATP + N2-Formyl-N1-(5-phospho-D-ribosyl)glycinamide + L-glutamine + Water → ADP + 2-(Formamido)-N1-(5-phospho-D-ribosyl)acetamidine + L-glutamate(1-) + proton + hydrogenphosphate in the cytoplasm. Phosphoribosylformylglycinamidine Synthase (EC 6.3.5.3), encoded by 536231.75.peg.1352.
- ATP + 2-(Formamido)-N1-(5-phospho-D-ribosyl)acetamidine → ADP + 5-amino-1-(5-phospho-D-ribosyl)imidazole + 2 proton + hydrogenphosphate in the cytoplasm. phosphoribosylaminoimidazole synthase (EC 6.3.3.1), encoded by 536231.75.peg.1114 and 536231.75.peg.1114.
- 5-amino-1-(5-phospho-D-ribosyl)imidazole + ATP + Bicarbonate → 5-amino-1-(5-phospho-D-ribosyl)imidazole-4-carboxylate + ADP + proton + hydrogenphosphate in the cytoplasm. Phosphoribosylaminoimidazole carboxylase, encoded by 536231.75.peg.1113.
- 5-amino-1-(5-phospho-D-ribosyl)imidazole-4-carboxylate + L-aspartate(1-) + ATP → (S)-2-[5-Amino-1-(5-phospho-D-ribosyl)imidazole-4-carboxamido]succinate + ADP + proton + hydrogenphosphate in the cytoplasm. phosphoribosylaminoimidazolesuccinocarboxamide synthase (EC 6.3.2.6), encoded by 536231.75.peg.1363.

Genes: 536231.75.peg.1365, 536231.75.peg.3240, 536231.75.peg.1113, 536231.75.peg.1115, 536231.75.peg.1364, 536231.75.peg.1116, 536231.75.peg.1114, 536231.75.peg.1363, 536231.75.peg.1352